One subsystem of Faecimonas_sp017886705_corn_gapFilled_adapted (ParkinsonLab/Chicken_microbiome), a genome-scale metabolic model of an organism or community that the file does not name: 7 reactions and 2 genes.

1. ATP phosphohydrolase (disaccharide-importing), EC 3.6.3.18
   H2O [cytosol] + ATP [cytosol] + LACT [extracellular space] -> Phosphate [cytosol] + H+ [cytosol] + ADP [cytosol] + LACT [cytosol]
   Genes: k141_174_1618_2673

2. ATP phosphohydrolase (disaccharide-importing), EC 7.5.2.1, 3.6.3.19
   H2O [cytosol] + ATP [cytosol] + Amylotriose [extracellular space] -> Phosphate [cytosol] + H+ [cytosol] + ADP [cytosol] + Amylotriose [cytosol]
   Genes: k141_174_1618_2673

3. ATP phosphohydrolase (disaccharide-importing), EC 3.6.3.18, 7.5.2.2
   H2O [cytosol] + ATP [cytosol] + Maltoheptaose [extracellular space] -> Phosphate [cytosol] + H+ [cytosol] + ADP [cytosol] + Maltoheptaose [cytosol]
   Genes: k141_174_1606_2667

4. ATP phosphohydrolase (disaccharide-importing), EC 3.6.3.18
   H2O [cytosol] + ATP [cytosol] + TRHL [extracellular space] -> Phosphate [cytosol] + H+ [cytosol] + ADP [cytosol] + TRHL [cytosol]
   Genes: k141_174_1618_2673

5. ATP phosphohydrolase (disaccharide-importing), EC 3.6.3.18, 7.5.2.2
   H2O [cytosol] + ATP [cytosol] + Stachyose [extracellular space] -> Phosphate [cytosol] + H+ [cytosol] + ADP [cytosol] + Stachyose [cytosol]
   Genes: k141_174_1606_2667

6. ATP phosphohydrolase (lbeta-lactose importing), EC 3.6.3.18, 7.5.2.2
   H2O [cytosol] + ATP [cytosol] + beta-Lactose [extracellular space] -> Phosphate [cytosol] + H+ [cytosol] + ADP [cytosol] + beta-Lactose [cytosol]
   Genes: k141_174_1606_2667

7. Lacto-N-biose ABC transporter, EC 3.6.3.18, 7.5.2.2
   H2O [cytosol] + ATP [cytosol] + Lacto-N-biose [extracellular space] -> Phosphate [cytosol] + H+ [cytosol] + ADP [cytosol] + Lacto-N-biose [cytosol]
   Genes: k141_174_1606_2667

Subsystem: LNT-DEGRADATION